A KEGG organism pathway
Organism: Agrobacterium vitis VAT03-9 (Prokaryotes > Bacteria > Alphaproteobacteria > Agrobacterium)
Projected from a reference pathway through KEGG orthologs, so not all of it need apply to this organism.

Reaction sequence 1:
(1) D-Fructose 6-phosphate => D-Glucosamine 6-phosphate. L-Glutamine + D-Fructose 6-phosphate <=> L-Glutamate + D-Glucosamine 6-phosphate (R00768, EC 2.6.1.16). Catalysed by glutamine---fructose-6-phosphate transaminase (isomerizing): glmS (RvVAT039_32290), glmS (RvVAT039_43390).
(2) D-Glucosamine 6-phosphate => alpha-D-Glucosamine 1-phosphate. alpha-D-Glucosamine 1-phosphate <=> D-Glucosamine 6-phosphate (R02060, EC 5.4.2.10). Catalysed by phosphoglucosamine mutase: glmM (RvVAT039_09650).
(3) alpha-D-Glucosamine 1-phosphate => N-Acetyl-alpha-D-glucosamine 1-phosphate. Acetyl-CoA + alpha-D-Glucosamine 1-phosphate <=> CoA + N-Acetyl-alpha-D-glucosamine 1-phosphate (R05332, EC 2.3.1.157). Catalysed by bifunctional UDP-N-acetylglucosamine pyrophosphorylase / glucosamine-1-phosphate N-acetyltransferase: glmU (RvVAT039_32280).
(4) N-Acetyl-alpha-D-glucosamine 1-phosphate => UDP-N-acetyl-alpha-D-glucosamine. UTP + N-Acetyl-alpha-D-glucosamine 1-phosphate <=> Diphosphate + UDP-N-acetyl-alpha-D-glucosamine (R00416, EC 2.7.7.23). Catalysed by bifunctional UDP-N-acetylglucosamine pyrophosphorylase / glucosamine-1-phosphate N-acetyltransferase: glmU.
(5) UDP-N-acetyl-alpha-D-glucosamine => UDP-N-acetyl-3-(1-carboxyvinyl)-D-glucosamine. Phosphoenolpyruvate + UDP-N-acetyl-alpha-D-glucosamine <=> UDP-N-acetyl-3-(1-carboxyvinyl)-D-glucosamine + Orthophosphate (R00660, EC 2.5.1.7). Catalysed by UDP-N-acetylglucosamine 1-carboxyvinyltransferase: murA (RvVAT039_21530).
(6) UDP-N-acetyl-3-(1-carboxyvinyl)-D-glucosamine => UDP-N-acetylmuramate. UDP-N-acetylmuramate + NAD+ <=> UDP-N-acetyl-3-(1-carboxyvinyl)-D-glucosamine + NADH + H+ (R03191, EC 1.3.1.98). Catalysed by UDP-N-acetylmuramate dehydrogenase: murB (RvVAT039_03500). Alternatively: UDP-N-acetylmuramate + NADP+ <=> UDP-N-acetyl-3-(1-carboxyvinyl)-D-glucosamine + NADPH + H+ (R03192, EC 1.3.1.98). Catalysed by UDP-N-acetylmuramate dehydrogenase: murB.

Reaction sequence 2:
(1) alpha-D-Glucose => alpha-D-Glucose 6-phosphate. ATP + alpha-D-Glucose <=> ADP + alpha-D-Glucose 6-phosphate (R01786, EC 2.7.1.2). Catalysed by glucokinase: glk (RvVAT039_18510). Alternatively: Polyphosphate + alpha-D-Glucose <=> Polyphosphate + alpha-D-Glucose 6-phosphate (R02189, EC 2.7.1.63). Catalysed by polyphosphate glucokinase: RvVAT039_pl01530.
(2) alpha-D-Glucose 6-phosphate => D-Glucose 1-phosphate. D-Glucose 1-phosphate <=> alpha-D-Glucose 6-phosphate (R00959, EC 5.4.2.2). Catalysed by phosphoglucomutase: RvVAT039_10600.
(3) D-Glucose 1-phosphate => UDP-glucose. UTP + D-Glucose 1-phosphate <=> Diphosphate + UDP-glucose (R00289, EC 2.7.7.9). Catalysed by UTP--glucose-1-phosphate uridylyltransferase: galU (RvVAT039_10320).

Reaction sequence 3:
(1) D-Glucose 1-phosphate => dTDP-glucose. dTTP + D-Glucose 1-phosphate <=> Diphosphate + dTDP-glucose (R02328, EC 2.7.7.24). Catalysed by glucose-1-phosphate thymidylyltransferase: RvVAT039_27300, RvVAT039_30820.
(2) dTDP-glucose => dTDP-4-oxo-6-deoxy-D-glucose. dTDP-glucose <=> dTDP-4-oxo-6-deoxy-D-glucose + H2O (R06513, EC 4.2.1.46). Catalysed by dTDP-glucose 4,6-dehydratase: rffB_1 (RvVAT039_27280), rffB_2 (RvVAT039_30840).
(3) dTDP-4-oxo-6-deoxy-D-glucose <=> dTDP-4-dehydro-beta-L-rhamnose (R06514, EC 5.1.3.13). Catalysed by dTDP-4-dehydrorhamnose 3,5-epimerase: rfbC-2 (RvVAT039_21400), RvVAT039_27270, RvVAT039_30850.
(4) dTDP-4-dehydro-beta-L-rhamnose => dTDP-L-rhamnose. dTDP-L-rhamnose + NADP+ <=> dTDP-4-dehydro-beta-L-rhamnose + NADPH + H+ (R02777, EC 1.1.1.133). Catalysed by dTDP-4-dehydrorhamnose reductase: rfbD_1 (RvVAT039_27290), rfbD_2 (RvVAT039_30830).

Reaction sequence 4:
(1) UDP-glucose => UDP-glucuronate. UDP-glucose + H2O + 2 NAD+ <=> UDP-glucuronate + 2 NADH + 2 H+ (R00286, EC 1.1.1.22). Catalysed by UDPglucose 6-dehydrogenase: RvVAT039_27360.
(2) UDP-glucuronate <=> UDP-D-galacturonate (R01385, EC 5.1.3.6). Catalysed by UDP-glucuronate 4-epimerase: lspL (RvVAT039_11900).

Reaction sequence 5:
(1) UDP-glucose <=> UDP-alpha-D-galactose (R00291, EC 5.1.3.2). Catalysed by UDP-glucose 4-epimerase: RvVAT039_27370.
(2) UDP-alpha-D-galactose <=> UDP-alpha-D-galactofuranose (R00505, EC 5.4.99.9). Catalysed by UDP-galactopyranose mutase: glf (RvVAT039_04980).

Reaction sequence 6 (genes listed for only part of it):
(1) D-Ribulose 5-phosphate => D-Arabinose 5-phosphate. D-Arabinose 5-phosphate <=> D-Ribulose 5-phosphate (R01530, EC 5.3.1.13). Catalysed by arabinose-5-phosphate isomerase: kpsF (RvVAT039_10300).
(2) D-Arabinose 5-phosphate => 3-Deoxy-D-manno-octulosonate 8-phosphate. 3-Deoxy-D-manno-octulosonate 8-phosphate + Orthophosphate <=> Phosphoenolpyruvate + D-Arabinose 5-phosphate + H2O (R03254, EC 2.5.1.55). Catalysed by 2-dehydro-3-deoxyphosphooctonate aldolase (KDO 8-P synthase): kdsA (RvVAT039_31770).
(3) 3-Deoxy-D-manno-octulosonate 8-phosphate => 3-Deoxy-D-manno-octulosonate. Reaction R03350. No gene is listed for this step.
(4) 3-Deoxy-D-manno-octulosonate => CMP-3-deoxy-D-manno-octulosonate. CTP + 3-Deoxy-D-manno-octulosonate <=> Diphosphate + CMP-3-deoxy-D-manno-octulosonate (R03351, EC 2.7.7.38). Catalysed by 3-deoxy-manno-octulosonate cytidylyltransferase (CMP-KDO synthetase): kdsB (RvVAT039_17500).

Reaction sequence 7 (genes listed for only part of it):
(1) 1,6-Anhydro-N-acetyl-beta-muramate => N-Acetylmuramic acid 6-phosphate. ATP + 1,6-Anhydro-N-acetyl-beta-muramate + H2O <=> ADP + N-Acetylmuramic acid 6-phosphate (R12755, EC 2.7.1.170). Catalysed by anhydro-N-acetylmuramic acid kinase: RvVAT039_31340.
(2) N-Acetylmuramic acid 6-phosphate => N-Acetylmuramate. Reaction R11785. No gene is listed for this step.
(3) N-Acetylmuramate => N-Acetylmuramic acid alpha-1-phosphate. N-Acetylmuramate + ATP <=> N-Acetylmuramic acid alpha-1-phosphate + ADP (R11024, EC 2.7.1.221). Catalysed by N-acetylmuramate 1-kinase: RvVAT039_17090.
(4) N-Acetylmuramic acid alpha-1-phosphate => UDP-N-acetylmuramate. N-Acetylmuramic acid alpha-1-phosphate + UTP <=> UDP-N-acetylmuramate + Diphosphate (R11025, EC 2.7.7.99). Catalysed by N-acetyl-alpha-D-muramate 1-phosphate uridylyltransferase: RvVAT039_17100.

Reaction sequence 8 (genes listed for only part of it):
(1) D-Glucose 1-phosphate => CDP-glucose. CTP + D-Glucose 1-phosphate <=> Diphosphate + CDP-glucose (R00956, EC 2.7.7.33). Catalysed by glucose-1-phosphate cytidylyltransferase: ddhA (RvVAT039_21380).
(2) CDP-glucose => CDP-4-dehydro-6-deoxy-D-glucose. CDP-glucose <=> CDP-4-dehydro-6-deoxy-D-glucose + H2O (R02426, EC 4.2.1.45). Catalysed by CDP-glucose 4,6-dehydratase: rfbG (RvVAT039_21390).
(3) CDP-4-dehydro-6-deoxy-D-glucose => CDP-4-dehydro-3,6-dideoxy-D-glucose. Reaction R03391 or R03392. No gene is listed for this step.
(4) CDP-4-dehydro-3,6-dideoxy-D-glucose => CDP-abequose. Reaction R08711. No gene is listed for this step.

Reaction sequence 9 (genes listed for only part of it):
(1) D-Mannose => D-Mannose 6-phosphate. Reaction R01326. No gene is listed for this step.
(2) D-Mannose 6-phosphate <=> D-Mannose 1-phosphate (R01818, EC 5.4.2.8). Catalysed by phosphomannomutase: noeK (RvVAT039_17650).
(3) D-Mannose 1-phosphate => GDP-mannose. GTP + D-Mannose 1-phosphate <=> Diphosphate + GDP-mannose (R00885, EC 2.7.7.13). Catalysed by mannose-1-phosphate guanylyltransferase: noeJ (RvVAT039_10500).

Further reactions:
  UDP-N-acetyl-alpha-D-glucosamine => UDP-N-acetyl-2-amino-2-deoxy-D-glucuronate. UDP-N-acetyl-alpha-D-glucosamine + 2 NAD+ + H2O <=> UDP-N-acetyl-2-amino-2-deoxy-D-glucuronate + 2 NADH + 2 H+ (R00421, EC 1.1.1.136). Catalysed by UDP-N-acetyl-D-glucosamine dehydrogenase: RvVAT039_12020.
  UDP-glucuronate => UDP-D-xylose. UDP-glucuronate <=> UDP-D-xylose + CO2 (R01384, EC 4.1.1.35). Catalysed by UDP-glucuronate decarboxylase: RvVAT039_27380.
  D-Glucose 1-phosphate => ADP-glucose. ATP + D-Glucose 1-phosphate <=> Diphosphate + ADP-glucose (R00948, EC 2.7.7.27). Catalysed by glucose-1-phosphate adenylyltransferase: glgC (RvVAT039_10580).
  alpha-D-Glucose 6-phosphate <=> D-Fructose 6-phosphate (R13199, EC 5.3.1.9). Catalysed by glucose-6-phosphate isomerase: pgi (RvVAT039_20860).
  UDP-L-arabinose <=> UDP-L-arabinofuranose (R09009, EC 5.4.99.9). Catalysed by UDP-galactopyranose mutase: glf.
  N-Acetyl-D-glucosamine => N-Acetyl-alpha-D-glucosamine 1-phosphate. N-Acetyl-D-glucosamine + ATP <=> N-Acetyl-alpha-D-glucosamine 1-phosphate + ADP (R08968, EC 2.7.1.162, 2.7.1.-). Catalysed by N-acetylmuramate 1-kinase: RvVAT039_17090.
  D-Fructose => D-Fructose 6-phosphate. ATP + D-Fructose <=> ADP + D-Fructose 6-phosphate (R00760, EC 2.7.1.4). Catalysed by fructokinase: scrK (RvVAT039_20840).

Name of this pathway: Biosynthesis of nucleotide sugars - Agrobacterium vitis VAT03-9
KEGG pathway avv01250
Class: Pathway map

Modules complete in this genome:
  UDP-Glc biosynthesis, Glc => UDP-Glc (M00549)
  dTDP-L-Rha biosynthesis, Glc-1P => dTDP-L-Rha (M00793)
  UDP-GlcNAc biosynthesis, prokaryotes, Fru-6P => UDP-GlcNAc (M00909)
  UDP-MurNAc biosynthesis, Fru-6P => UDP-MurNAc (M00995)
  UDP-GlcA/GalA biosynthesis, UDP-Glc => UDP-GlcA => UDP-GalA (M00999)
  UDP-Galf biosynthesis, UDP-Glc => UDP-Galf (M01004)
